Nitrogen metabolism in Pseudomonas putida (strain W619)
Subsystem of Path2Models BMID000000142034, a genome-scale metabolic model of Pseudomonas putida (strain W619). It holds 17 reactions and 56 genes.
The model assigns no subsystems; reactions are grouped by the KEGG pathway of their KEGG reaction, so a group may be only a fragment of its pathway. Arrows are two-way because the pipeline did not curate directions.

reaction | equation | compartment | EC | gene rule | PMID
L-Glutamate:ammonia ligase (ADP-forming) | H(+) + L-glutamine zwitterion + ADP + phosphate <-> NH4(+) + ATP + L-glutamate | intracellular | 6.3.1.2 | PputW619_0174 or PputW619_0279 or PputW619_0280 or PputW619_0418 or PputW619_1845 or PputW619_2897 or PputW619_3740 or PputW619_3842 or PputW619_1955 or MetaCyc_GHHJ_419_MONOMER or MetaCyc_GHHJ_1889_MONOMER | -
L-Glutamate:NADP+ oxidoreductase (transaminating) | H(+) + 2-oxoglutarate + L-glutamine zwitterion + NADPH <-> NADP(+) + 2 L-glutamate | intracellular | 1.4.1.13 | PputW619_0390 or PputW619_0391 or PputW619_1835 or PputW619_1598 or PputW619_4509 or PputW619_1300 or PputW619_2683 or MetaCyc_GHHJ_392_MONOMER or MetaCyc_GHHJ_1102_MONOMER or MetaCyc_GHHJ_5024_MONOMER | -
L-glutamate:NAD+ oxidoreductase (transaminating) | H(+) + NADH(2-) + 2-oxoglutarate + L-glutamine zwitterion <-> NAD(+) + 2 L-glutamate | intracellular | 1.4.1.14 | PputW619_0390 or PputW619_0391 or PputW619_1835 or PputW619_1598 or PputW619_4509 or PputW619_1300 or PputW619_2683 or MetaCyc_GHHJ_392_MONOMER | -
L-glutamate:NAD+ oxidoreductase (deaminating) | H2O + NAD(+) + L-glutamate <-> H(+) + NADH(2-) + NH4(+) + 2-oxoglutarate | intracellular | 1.4.1.2, 1.4.1.3, 1.4.1.4 | PputW619_1598 or PputW619_4509 or PputW619_0390 or PputW619_0391 or PputW619_1835 or MetaCyc_GHHJ_1636_MONOMER or MetaCyc_GHHJ_4574_MONOMER | -
L-Glutamate:NADP+ oxidoreductase (deaminating) | H2O + NADP(+) + L-glutamate <-> H(+) + NH4(+) + 2-oxoglutarate + NADPH | intracellular | 1.4.1.13, 1.4.1.2, 1.4.1.3, 1.4.1.4 | PputW619_4509 or PputW619_0390 or PputW619_0391 or PputW619_1598 or PputW619_1835 or MetaCyc_GHHJ_4574_MONOMER or MetaCyc_GHHJ_392_MONOMER or MetaCyc_GHHJ_1102_MONOMER or MetaCyc_GHHJ_5024_MONOMER | -
L-glutamate:ferredoxin oxidoreductase (transaminating) | 2 H(+) + 2 reduced ferredoxin + 2-oxoglutarate + L-glutamine zwitterion <-> 2 oxidized ferredoxin + 2 L-glutamate | intracellular | 1.4.7.1 | MetaCyc_GHHJ_392_MONOMER or MetaCyc_GHHJ_391_MONOMER | -
Ammonia:ferredoxin oxidoreductase | 7 H(+) + nitrite + 6 reduced ferredoxin <-> NH4(+) + 6 oxidized ferredoxin + 2 H2O | intracellular | 1.7.7.1 | PputW619_1260 or PputW619_1261 | -
NIRBD-RXN.c | 5 H(+) + 3 NADH(2-) + nitrite <-> NH4(+) + 2 H2O + 3 NAD(+) | intracellular | 1.6.6.-, 1.7.1.4 | PputW619_1260 or PputW619_1261 | -
Nitrite reductase (NAD(P)H) | 5 H(+) + nitrite + 3 NADPH <-> NH4(+) + 2 H2O + 3 NADP(+) | intracellular | 1.7.1.4 | PputW619_1260 or PputW619_1261 or MetaCyc_GHHJ_1281_MONOMER or MetaCyc_GHHJ_1282_MONOMER | -
Carbon-dioxide:ammonia ligase (ADP-forming,carbamate-phosphorylating) | 3 H(+) + carbamoyl phosphate(2-) + 2 ADP + phosphate <-> CO(2) + NH4(+) + H2O + 2 ATP | intracellular | 6.3.4.16 | PputW619_4225 or MetaCyc_GHHJ_711_MONOMER or MetaCyc_GHHJ_712_MONOMER | -
carbonate hydro-lyase (carbon-dioxide-forming) | H(+) + bicarbonate <-> CO(2) + H2O | intracellular | 1.6.5.4, 4.2.1.1 | PputW619_0118 or PputW619_3093 or MetaCyc_GHHJ_118_MONOMER or MetaCyc_GHHJ_786_MONOMER or MetaCyc_GHHJ_1246_MONOMER or MetaCyc_GHHJ_1727_MONOMER or MetaCyc_GHHJ_2127_MONOMER or MetaCyc_GHHJ_2359_MONOMER or MetaCyc_GHHJ_2413_MONOMER or MetaCyc_GHHJ_2742_MONOMER or MetaCyc_GHHJ_2910_MONOMER or MetaCyc_GHHJ_3133_MONOMER or MetaCyc_GHHJ_3136_MONOMER or MetaCyc_GHHJ_3253_MONOMER or MetaCyc_GHHJ_4122_MONOMER | -
Cyanate C-N-lyase | H(+) + CO(2) + carbamate <-> H(+) + isocyanic acid + bicarbonate | intracellular | 4.2.1.104 | PputW619_3092 | -
carbamate hydro-lyase | 2 H(+) + carbamate <-> CO(2) + NH4(+) | intracellular | 3.5.1.110, 4.2.1.104 | - | -
ammonia:ferricytochrome-c oxidoreductase | 6 H(+) + nitrite + 6 ferrocytochrome c <-> NH4(+) + 2 H2O + 6 ferricytochrome c | intracellular | 1.7.2.2 | PputW619_1260 or PputW619_1261 | -
Nitrile aminohydrolase | 2 H2O + a nitrile <-> NH4(+) + fatty acid anion | intracellular | 3.5.5.1, 3.5.5.2, 3.5.5.5, 3.5.5.7 | MetaCyc_GHHJ_1010_MONOMER or MetaCyc_GHHJ_1193_MONOMER or MetaCyc_GHHJ_1604_MONOMER or MetaCyc_GHHJ_2770_MONOMER or MetaCyc_GHHJ_4338_MONOMER or MetaCyc_GHHJ_4381_MONOMER or MetaCyc_GHHJ_4904_MONOMER | -
ethylnitronate:oxygen 2-oxidoreductase (nitrite-forming) | H(+) + nitrite + H2O + flavin mononucleotide + acetaldehyde <-> FMNH2 + nitroethane + dioxygen | intracellular | 1.13.12.16 | PputW619_3196 or PputW619_4773 | -
ATP:carbamate phosphotransferase | ATP + carbamate <-> carbamoyl phosphate(2-) + ADP | intracellular | 2.7.2.2, 6.3.4.16 | PputW619_4225 | -

Genes: PputW619_0390, PputW619_0391, PputW619_1835, PputW619_1598, PputW619_4509, PputW619_1300, PputW619_2683, MetaCyc_GHHJ_392_MONOMER, MetaCyc_GHHJ_1102_MONOMER, MetaCyc_GHHJ_5024_MONOMER, MetaCyc_GHHJ_1636_MONOMER, MetaCyc_GHHJ_4574_MONOMER, PputW619_0174, PputW619_0279, PputW619_0280, PputW619_0418, PputW619_1845, PputW619_2897, PputW619_3740, PputW619_3842, PputW619_1955, MetaCyc_GHHJ_419_MONOMER, MetaCyc_GHHJ_1889_MONOMER, PputW619_3196, PputW619_4773, PputW619_1260, PputW619_1261, MetaCyc_GHHJ_1281_MONOMER, MetaCyc_GHHJ_1282_MONOMER, PputW619_0118, PputW619_3093, MetaCyc_GHHJ_118_MONOMER, MetaCyc_GHHJ_786_MONOMER, MetaCyc_GHHJ_1246_MONOMER, MetaCyc_GHHJ_1727_MONOMER, MetaCyc_GHHJ_2127_MONOMER, MetaCyc_GHHJ_2359_MONOMER, MetaCyc_GHHJ_2413_MONOMER, MetaCyc_GHHJ_2742_MONOMER, MetaCyc_GHHJ_2910_MONOMER, MetaCyc_GHHJ_3133_MONOMER, MetaCyc_GHHJ_3136_MONOMER, MetaCyc_GHHJ_3253_MONOMER, MetaCyc_GHHJ_4122_MONOMER, PputW619_3092, PputW619_4225, MetaCyc_GHHJ_711_MONOMER, MetaCyc_GHHJ_712_MONOMER, MetaCyc_GHHJ_391_MONOMER, MetaCyc_GHHJ_1010_MONOMER, MetaCyc_GHHJ_1193_MONOMER, MetaCyc_GHHJ_1604_MONOMER, MetaCyc_GHHJ_2770_MONOMER, MetaCyc_GHHJ_4338_MONOMER, MetaCyc_GHHJ_4381_MONOMER, MetaCyc_GHHJ_4904_MONOMER